Pathway: Ascorbate and aldarate metabolism - Gordonia sp. JH63
KEGG pathway goj00053
Organism: Gordonia sp. JH63 (Prokaryotes > Bacteria > Actinomycetota > Gordonia)
The steps and any description are KEGG's general ones. This genome's genes are matched to them by orthology.
Class: Metabolism > Carbohydrate metabolism

## Reactions
* UDP-glucose => UDP-glucuronate. UDP-glucose + H2O + 2 NAD+ <=> UDP-glucuronate + 2 NADH + 2 H+ (R00286, EC 1.1.1.22). Catalysed by UDPglucose 6-dehydrogenase: GR168_20460.
* D-Glucuronolactone <=> D-Glucarate. D-Glucuronolactone + NAD+ + 2 H2O <=> D-Glucarate + NADH + H+ (R02957, EC 1.2.1.3). Catalysed by aldehyde dehydrogenase (NAD+): GR168_04440, GR168_07450, GR168_18125.
* D-Glucarate <=> 5-Dehydro-4-deoxy-D-glucarate. D-Glucarate <=> 5-Dehydro-4-deoxy-D-glucarate + H2O (R02752, EC 4.2.1.40). Catalysed by glucarate dehydratase: gudD (GR168_13955), GR168_14005.
* 5-Dehydro-4-deoxy-D-glucarate <=> 2,5-Dioxopentanoate. 5-Dehydro-4-deoxy-D-glucarate <=> 2,5-Dioxopentanoate + H2O + CO2 (R02279, EC 4.2.1.41). Catalysed by 5-dehydro-4-deoxyglucarate dehydratase: GR168_14010.
* 2,5-Dioxopentanoate <=> 2-Oxoglutarate. 2,5-Dioxopentanoate + NADP+ + H2O <=> 2-Oxoglutarate + NADPH + H+ (R00264, EC 1.2.1.26, 1.2.1.3). Catalysed by aldehyde dehydrogenase (NAD+): GR168_04440, GR168_07450, GR168_18125; 2,5-dioxopentanoate dehydrogenase: GR168_14015.
* D-Glucarate <=> 2-Dehydro-3-deoxy-D-glucarate. D-Glucarate <=> 2-Dehydro-3-deoxy-D-glucarate + H2O (R08056, EC 4.2.1.40). Catalysed by glucarate dehydratase: gudD, GR168_14005.
